Drug metabolism in Homo sapiens
Subsystem of NCI_H226 (SysBioChalmers/EnzymeConstrained_humanModels), a genome-scale metabolic model of Homo sapiens. It holds 29 reactions and 18 genes.

reaction | equation | compartment | EC | gene rule | PMID
beta oxidation of 3-S-hydroxy-pravastatin-CoA to tatranor-CoA derivative in hepatocytes, mitochondria | 2 CoA + 2 FAD + 2 H2O + 2 NAD+ + 3'-S-hydroxy-pravastatin-CoA => 2 acetyl-CoA + 2 FADH2 + 2 H+ + 2 NADH + O2 + 3'-S-hydroxy-pravastatin-tetranor-CoA | mitochondria | 1.3.99.-, 4.2.1.17, 1.1.1.211, 2.3.1.16 | ACADVL or HADHA or HADHB | 1680649
efflux of 3-S-hydroxy-pravastatin into bile | ATP [cytosol] + H2O [cytosol] + 3'-S-hydroxy-pravastatin [cytosol] => ADP [cytosol] + H+ [cytosol] + Pi [cytosol] + 3'-S-hydroxy-pravastatin [extracellular] | several | - | ABCG2 | 16714062, 17177112
3-hydroxy pravastatin exit into portal blood | 3'-S-hydroxy-pravastatin [cytosol] <=> 3'-S-hydroxy-pravastatin [extracellular] | several | - | - | 11192473
uptake of allopurinol by the enterocytes | H+ [extracellular] + allopurinol [extracellular] => H+ [cytosol] + allopurinol [cytosol] | several | - | SLC28A3 | 17655371
oxidation of allopurinol to oxypurinol in hepatocytes | H2O + O2 + allopurinol => H2O2 + oxypurinol | cytosol | 1.17.3.2, 1.2.3.1 | AOX1 | 17655371
uptake of acetaminophen by enterocytes | acetaminophen/paracetamol [extracellular] <=> acetaminophen/paracetamol [cytosol] | several | - | - | 8165189, 34689
sulphation of acetaminophen in hepatocytes | PAPS + acetaminophen/paracetamol => H+ + PAP + sulphate-conjugate-acetaminophen | cytosol | 2.8.2.1 | SULT1A1 | 2088871, 11535246, 9194521, 11215692
efflux of acetaminophen-sulphate into hepatic vein | ATP [cytosol] + H2O [cytosol] + sulphate-conjugate-acetaminophen [cytosol] => ADP [cytosol] + H+ [cytosol] + Pi [cytosol] + sulphate-conjugate-acetaminophen [extracellular] | several | - | ABCC4 | 17640958
uptake of atorvastatin by enterocytes by MCT1 | H+ [extracellular] + atorvastatin-acid [extracellular] <=> H+ [cytosol] + atorvastatin-acid [cytosol] | several | - | SLC16A1 | 10751037, 14695265, 9639576
efflux of fluvastatin from enterocytes into portal blood | fluvastatin [cytosol] <=> fluvastatin [extracellular] | several | - | - | 11368292
passive diffusion of ibuprofen_R | ibuprofen-R [extracellular] <=> ibuprofen-R [cytosol] | several | - | - | 20726987
thioesterification of ibuprofen_R in hepatocytes | ATP + CoA + ibuprofen-R => AMP + PPi + ibuprofen-CoA-R form | cytosol | 6.2.1.3 | ACSL1 | 10725307, 1859831, 8381432, 18988084
chiral conversion of R to S form of iburpofen in hepatocytes | ibuprofen-CoA-R form <=> ibuprofen-CoA-S form | cytosol | 5.1.99.4 | AMACR | 8381432, 19949916
hydrolysis of ibuprofen-CoA in hepatocytes | H2O + ibuprofen-CoA-S form => CoA + H+ + ibuprofen-S | cytosol | 3.1.2.2, 3.1.2.27, 3.1.2.- | ACOT8 or ACOT2 | 9299485
3HPVSCOAitm | 3'-S-hydroxy-pravastatin-CoA [mitochondria] <=> 3'-S-hydroxy-pravastatin-CoA [cytosol] | several | - | - | -
3HPVSCOAitx | 3'-S-hydroxy-pravastatin-CoA [cytosol] <=> 3'-S-hydroxy-pravastatin-CoA [peroxisome] | several | - | - | -
beta oxidation of 3-S-hydroxy-pravastatin-CoA to tetranor-CoA in hepatocytes, peroxisomes | 2 CoA + 2 H2O + 2 NAD+ + O2 + 3'-S-hydroxy-pravastatin-CoA => 2 acetyl-CoA + 2 H+ + 2 H2O2 + 2 NADH + 3'-S-hydroxy-pravastatin-tetranor-CoA | peroxisome | 1.3.3.6, 4.2.1.17, 1.1.1.35, 2.3.1.16 | ACAA1 or HSD17B4 or ACOX1 | 1680649
FVSitx | fluvastatin [cytosol] <=> fluvastatin [peroxisome] | several | - | - | -
formation of deoxy-fluvastatin-dinor | CoA + H2O + NAD+ + fluvastatin => acetyl-CoA + H+ + H2O2 + NADH + deoxy-fluvastatin-dinor | peroxisome | 1.3.3.6, 4.2.1.17, 1.1.1.35, 2.3.1.16 | ACAA1 or HSD17B4 or ACOX1 | 9804052, 8104114
3HPVSCOAhc | ATP + CoA + 3'-S-hydroxy-pravastatin => AMP + PPi + 3'-S-hydroxy-pravastatin-CoA | cytosol | - | - | -
FVSCOAhc | ATP + CoA + fluvastatin => AMP + PPi + fluvastatin-CoA form | cytosol | - | - | -
FVSCOAitx | fluvastatin-CoA form [cytosol] <=> fluvastatin-CoA form [peroxisome] | several | - | - | -
beta oxidation (4 cycles) & CYP oxidation of fluvastatin-CoA to des-isoproylpropionic-acid-fluvastatin-CoA in hepatocytes | 4 CoA + 4 NAD+ + NADPH + 2 O2 + fluvastatin-CoA form => 4 acetyl-CoA + 4 H+ + 2 H2O + 2 H2O2 + 4 NADH + NADP+ + des-isoproylpropionic-acid-fluvastatin-CoA | peroxisome | 1.3.3.6, 4.2.1.17, 1.1.1.35, 2.3.1.16, 1.14.13.- | ACAA1 or HSD17B4 or ACOX1 | 9804052, 8104114
beta-glucuronidase of cerivastatin-M1-glucuronide to M1 form | H2O + cerivastatin-M1-glucuronide => glucuronate + cerivastatin-M1 | endoplasmic reticulum | 3.2.1.31 | GUSB | 9172950, 11950779, 15801541
glucuronidation of cerivastatin-M1 | UDP-glucuronate + cerivastatin-M1 => H+ + UDP + cerivastatin-M1-glucuronide | endoplasmic reticulum | 2.4.1.17 | UGT1A1 | 9172950, 11950779, 15801541
beta-glucuronidase of cerivastatin-M23-glucuronide to M23 form | H2O + cerivastatin-M23-glucuronide => glucuronate + cerivastatin-M23 | endoplasmic reticulum | 3.2.1.31 | GUSB | 9172950, 11950779, 15801541
glucuronidation of cerivastatin-M23 | UDP-glucuronate + cerivastatin-M23 => H+ + UDP + cerivastatin-M23-glucuronide | endoplasmic reticulum | 2.4.1.17 | UGT1A1 | 9172950, 11950779, 15801541
beta-glucuronidation of simvastatin-acyl-glucuronide to simvastatin dihydroxy acid form | H2O + simvastatin-acyl-glucuronide => glucuronate + H+ + simvastatin dihydroxy acid form | endoplasmic reticulum | 3.2.1.31 | GUSB | 11950779
glucuronidation of the open acid form of simvastatin | UDP-glucuronate + simvastatin dihydroxy acid form => UDP + simvastatin-acyl-glucuronide | endoplasmic reticulum | 2.4.1.17 | UGT1A1 | 11950779

Genes: ACADVL, HADHA, HADHB, ACAA1, HSD17B4, ACOX1, ABCG2, SLC28A3, SULT1A1, AOX1, SLC16A1, GUSB, UGT1A1, ACSL1, AMACR, ACOT8, ACOT2, ABCC4